acetylene degradation in Limosilactobacillus reuteri
Subsystem of Lreu_ra_me (Lactobacillus_reuteri_MM41A_GEM), a genome-scale metabolic model of Limosilactobacillus reuteri. It holds 3 reactions and 5 genes.

1. alcohol dehydrogenase;ethanol dehydrogenase;NAD-dependent alcohol dehydrogenase;ethanol:NAD+ oxidoreductase (ALCOHOL-DEHYDROG-RXN)
   ethanol + NAD+ <=> acetaldehyde + NADH + H+  (unknownCompartment1)
   Genes: MBLCLPDI_01648

2. acetate kinase (ACETATEKIN-RXN)
   acetate + ATP <=> acetyl phosphate + ADP  (unknownCompartment1)
   Genes: MBLCLPDI_00611 or MBLCLPDI_01889

3. phosphate acetyltransferase;phosphotransacetylase (PHOSACETYLTRANS-RXN)
   acetyl-CoA + phosphate <=> acetyl phosphate + coenzyme A  (unknownCompartment1)
   Genes: MBLCLPDI_00439 or MBLCLPDI_01896